One subsystem of KBase model GCF_000284615.1, a genome-scale metabolic model of Marinobacter nauticus ATCC 49840: 3 reactions and 2 genes.
The model file names no subsystems; reactions are grouped by the subsystem or pathway that their identifiers have in BiGG, VMH, KEGG or MetaCyc, so a group may be only a fragment of its pathway.

reaction | equation | compartment | EC | gene rule | PMID
L-lactate reversible transport via proton symport | H+ [extracellular space] + L-Lactate [extracellular space] ⇌ H+ [cytosol] + L-Lactate [cytosol] | several | - | MARHY_RS01565 | -
phosphate transport in/out via three Na+ symporter | Phosphate [extracellular space] + 3 Na+ [extracellular space] ⇌ Phosphate [cytosol] + 3 Na+ [cytosol] | several | 2.A.58.-.- | MARHY_RS17000 | -
calcium transport in/out via proton antiporter | Ca2+ [extracellular space] + H+ [cytosol] → Ca2+ [cytosol] + H+ [extracellular space] | several | 2.A.19.-.- | - | -

Subsystem: Transport, extracellular